One subsystem of Rectum.out.p_ctg.gfa.seq.fa.len.circular.fa.090 (ParkinsonLab/ChickenGIT_modeling), a genome-scale metabolic model of an organism or community that the file does not name: 6 reactions and 2 genes.

1. UTP:alpha-D-glucose-1-phosphate uridylyltransferase, EC 2.7.7.64, 2.7.7.9
   UTP + Glucose-1-phosphate <=> PPi + UDP-glucose  (cytosol)
   Genes: Rectum_out_p_ctg_gfa_seq_fa_len_circular_202594_201764
   MetaNetX MNXR100022

2. alpha-D-Glucose 1-phosphate 1,6-phosphomutase, EC 5.4.2.2, 2.7.5.1
   Glucose-1-phosphate <=> D-glucose-6-phosphate  (cytosol)
   Genes: Rectum_out_p_ctg_gfa_seq_fa_len_circular_201489_199930
   KEGG R08639; MetaNetX MNXR102548

3. D-Ribose 1,5-phosphomutase, EC 5.4.2.2, 2.7.5.1
   Ribose 1-phosphate <=> ribose-5-phosphate  (cytosol)
   Genes: Rectum_out_p_ctg_gfa_seq_fa_len_circular_201489_199930
   MetaNetX MNXR106810

4. alpha-D-Hexose 1-phosphate 1,6-phosphomutase, EC 5.4.2.2, 2.7.5.1
   alpha-D-Hexose 1-phosphate <=> alpha-D-Hexose 6-phosphate  (cytosol)
   Genes: Rectum_out_p_ctg_gfa_seq_fa_len_circular_201489_199930
   KEGG R03319; MetaNetX MNXR108091

5. alpha-D-glucose 1,6-phosphomutase, EC 5.4.2.2, 2.7.5.1
   Glucose-1-phosphate <=> beta-D-Glucose 6-phosphate  (cytosol)
   Genes: Rectum_out_p_ctg_gfa_seq_fa_len_circular_201489_199930

6. D-Ribose 1,5-phosphomutase, EC 5.4.2.2, 2.7.5.1
   Ribose 1-phosphate <=> alpha-D-Ribose 5-phosphate  (cytosol)
   Genes: Rectum_out_p_ctg_gfa_seq_fa_len_circular_201489_199930

Subsystem: UDP-alpha-D-glucose biosynthesis I